One subsystem of . (ModelSEED/MicrobiomeNotebooks), a genome-scale metabolic model of Holdemanella biformis DSM 3989: 11 reactions and 12 genes.
The model file names no subsystems; reactions are grouped by the subsystem or pathway that their identifiers have in BiGG, VMH, KEGG or MetaCyc, so a group may be only a fragment of its pathway.

1. 5-Amino-2-oxopentanoate:2-oxoglutarate aminotransferase, EC 2.6.1.9
   2-Oxoglutarate + L-histidinol-phosphate <=> L-Glutamate + imidazole acetol-phosphate  (cytosol)
   Genes: KJCAKO_06900

2. 1-(5-phospho-D-ribosyl)-ATP:diphosphate phospho-alpha-D-ribosyl-transferase, EC 2.4.2.17
   ATP + PRPP => PPi + H+ + Phosphoribosyl-ATP  (cytosol)
   Genes: KJCAKO_06910 or KJCAKO_06915 or KJCAKO_06910

3. Phosphoribosyl-ATP pyrophosphohydrolase, EC 3.6.1.31
   H2O + Phosphoribosyl-ATP => PPi + 2 H+ + Phosphoribosyl-AMP  (cytosol)
   Genes: KJCAKO_06875

4. 1-(5-phospho-D-ribosyl)-AMP 1,6-hydrolase, EC 3.5.4.19
   H2O + Phosphoribosyl-AMP <=> phosphoribosylformiminoaicar-phosphate  (cytosol)
   Genes: KJCAKO_06875

5. N-(5'-Phospho-D-ribosylformimino)-5-amino-1- (5''-phospho-D-ribosyl)-4-imidazolecarboxamide ketol-isomerase, EC 5.3.1.16
   H+ + phosphoribosylformiminoaicar-phosphate <=> phosphoribulosylformimino-AICAR-phosphate  (cytosol)
   Genes: KJCAKO_06885

6. Imidazole-glycerol-3-phosphate synthase, EC 2.4.2.-, 4.1.3.-, 4.3.2.10
   L-Glutamine + phosphoribulosylformimino-AICAR-phosphate => L-Glutamate + 2 H+ + D-erythro-imidazol-glycerol-phosphate + AICAR  (cytosol)
   Genes: KJCAKO_06880 and KJCAKO_06880 and KJCAKO_06890

7. D-erythro-1-(Imidazol-4-yl)glycerol 3-phosphate hydro-lyase, EC 4.2.1.19
   D-erythro-imidazol-glycerol-phosphate => H2O + imidazole acetol-phosphate  (cytosol)
   Genes: KJCAKO_06895

8. L-Histidinol-phosphate phosphohydrolase, EC 3.1.3.15
   H2O + L-histidinol-phosphate => Phosphate + L-Histidinol  (cytosol)
   Genes: KJCAKO_07775 or KJCAKO_11685

9. L-Histidinol:NAD+ oxidoreductase, EC 1.1.1.23
   NAD + L-Histidinol <=> NADH + H+ + L-Histidinal  (cytosol)
   Genes: KJCAKO_06905

10. L-Histidinal:NAD+ oxidoreductase, EC 1.1.1.23
   H2O + NAD + L-Histidinal => NADH + 2 H+ + L-Histidine  (cytosol)
   Genes: KJCAKO_06905

11. Imidazole acetaldehyde:NAD+ oxidoreductase, EC 1.2.1.3
   H2O + NAD + Imidazole acetaldehyde => NADH + 2 H+ + 4-Imidazoleacetate  (cytosol)
   Genes: KJCAKO_11145

Genes: KJCAKO_06900, KJCAKO_06910, KJCAKO_06915, KJCAKO_07775, KJCAKO_11685, KJCAKO_06905, KJCAKO_06875, KJCAKO_06885, KJCAKO_06880, KJCAKO_06890, KJCAKO_11145, KJCAKO_06895

Subsystem: Histidine metabolism